Bisphenol degradation in Escherichia coli O103:H2 (strain 12009 / EHEC)
Subsystem of Path2Models BMID000000141519, a genome-scale metabolic model of Escherichia coli O103:H2 (strain 12009 / EHEC). It holds 1 reaction and 1 gene.
The model assigns no subsystems; reactions are grouped by the KEGG pathway of their KEGG reaction, so a group may be only a fragment of its pathway. Arrows are two-way because the pipeline did not curate directions.

1. R09105, EC 3.1.1.-
   H(+) + 4-hydroxybenzoate + hydroquinone <-> 4-Hydroxyphenyl-4-hydroxybenzoate + H2O  (intracellular)
   Genes: ECO103_0452